Cardiolipin Biosynthesis CL(18:1(9Z)/18:4(6Z,9Z,12Z,15Z)/20:3(11Z,14Z,17Z)/20:2(11Z,14Z)) (SMP0292505)

Organism: Mus musculus
Category: Metabolite Pathway / Metabolic

Description
Cardiolipin (CL) is an important component of the inner mitochondrial membrane where it constitutes about 20% of the total lipid composition. It is essential for the optimal function of numerous enzymes that are involved in mitochondrial energy metabolism (Wikipedia). Cardiolipin biosynthesis occurs mainly in the mitochondria, but there also exists an alternative synthesis route for CDP-diacylglycerol that takes place in the endoplasmic reticulum. This second route may supplement this pathway. All membrane-localized enzymes are coloured dark green in the image. First, dihydroxyacetone phosphate (or glycerone phosphate) from glycolysis is used by the cytosolic enzyme glycerol-3-phosphate dehydrogenase [NAD(+)] to synthesize sn-glycerol 3-phosphate. Second, the mitochondrial outer membrane enzyme glycerol-3-phosphate acyltransferase esterifies an acyl-group to the sn-1 position of sn-glycerol 3-phosphate to form 1-acyl-sn-glycerol 3-phosphate (lysophosphatidic acid or LPA). Third, the enzyme 1-acyl-sn-glycerol-3-phosphate acyltransferase converts LPA into phosphatidic acid (PA or 1,2-diacyl-sn-glycerol 3-phosphate) by esterifying an acyl-group to the sn-2 position of the glycerol backbone. PA is then transferred to the inner mitochondrial membrane to continue cardiolipin synthesis. Fourth, magnesium-dependent phosphatidate cytidylyltransferase catalyzes the conversion of PA into CDP-diacylglycerol. Fifth, CDP-diacylglycerol--glycerol-3-phosphate 3-phosphatidyltransferase synthesizes phosphatidylglycerophosphate (PGP). Sixth, phosphatidylglycerophosphatase and protein-tyrosine phosphatase dephosphorylates PGP to form phosphatidylglycerol (PG). Last, cardiolipin synthase catalyzes the synthesis of cardiolipin by transferring a phosphatidyl group from a second CDP-diacylglycerol to PG. It requires a divalent metal cation cofactor.

Reactions among these elements
1. Dihydroxyacetone phosphate + NADH => Glycerol 3-phosphate + NAD; catalyst: Glycerol-3-phosphate dehydrogenase [NAD(+)], cytoplasmic (Gpd1)
2. Oleoyl-CoA + Glycerol 3-phosphate => Coenzyme A + LysoPA(18:1(9Z)/0:0); catalyst: Glycerol-3-phosphate acyltransferase (Gpam), glycerol-3-phosphate acyltransferase
3. LysoPA(18:1(9Z)/0:0) + Stearidonoyl-CoA => Coenzyme A + PA(18:1(9Z)/18:4(6Z,9Z,12Z,15Z)); catalyst: 1-Acyl-sn-glycerol-3-phosphate acyltransferase epsilon

Proteins
Glycerol-3-phosphate dehydrogenase [NAD(+)], cytoplasmic (Gpd1, P13707); Glycerol-3-phosphate dehydrogenase [NAD(+)], cytoplasmic (Gpd1, Q5DTS5); 1-Acyl-sn-glycerol-3-phosphate acyltransferase epsilon (Agpat5, Q9D1E8); 1-acyl-sn-glycerol-3-phosphate acyltransferase epsilon (Agpat5, Q8CGN6); Phosphatidate cytidylyltransferase 2 (Cds2, Q99L43); Phosphatidate cytidylyltransferase 2 (Cds2, Q6NSU1); CDP-diacylglycerol--glycerol-3-phosphate 3-phosphatidyltransferase, mitochondrial (Pgs1, Q8BHF7); CDP-diacylglycerol--glycerol-3-phosphate 3-phosphatidyltransferase, mitochondrial (Pgs1, Q8R4R7); Phosphatidylglycerophosphatase and protein-tyrosine phosphatase 1 (Ptpmt1, Q66GT5); Phosphatidylglycerophosphatase and protein-tyrosine phosphatase 1 (Ptpmt1, Q9D622); Glycerol-3-phosphate acyltransferase; Cardiolipin synthase

Genes in the diagram
Gpam, Crls1

Metabolites
Coenzyme A; Cytidine monophosphate; Cytidine triphosphate; Dihydroxyacetone phosphate; Glycerol 3-phosphate; Hydrogen Ion; LysoPA(18:1(9Z)/0:0); NAD; NADH; Oleoyl-CoA; PA(18:1(9Z)/18:4(6Z,9Z,12Z,15Z)); PG(16:0/16:0); Phosphate; Pyrophosphate; Stearidonoyl-CoA; Water

References
PMID 3027100, PMID 3755721, PMID 3015943, PMID 1721057, PMID 16682971, PMID 16141072